Cysteine and methionine metabolism in Yarrowia lipolytica CLIB122
Subsystem of blankName (JBiaggi/GECKO), a genome-scale metabolic model of Yarrowia lipolytica CLIB122. It holds 26 reactions and 19 genes.

1. homoserine O-trans-acetylase (549)
   L-homoserine + acetyl-CoA + 0.40134 prot_Q6C7H3 => O-acetyl-L-homoserine + CoA  (cytoplasm)
   Genes: YALI0E00836g

2. cystathionine gamma-synthase (311)
   L-cysteine + O-acetyl-L-homoserine + 0.141781 prot_Q6C8S4 => H+_p+1 + acetate + L-cystathionine  (cytoplasm)
   Genes: YALI0D17402g

3. adenosylmethionine decarboxylase (145)
   H+_p+1 + S-adenosyl-L-methionine + 7.59804 prot_Q6C579 => S-adenosylmethioninamine + CO2  (cytoplasm)
   Genes: YALI0E20361g

4. spermidine synthase (1001_EXP_1)
   S-adenosylmethioninamine + putrescine + 0.566629 prot_Q6C706 => H+_p+1 + 5'-S-methyl-5'-thioadenosine + spermidine  (cytoplasm)
   Genes: YALI0E04763g

5. O-succinylhomoserine lyase (L-cysteine) (reversible) (815_REV_EXP_1)
   H+_p+1 + L-cystathionine + succinate + 0.491772 prot_Q6CAR4 => L-cysteine + O-succinyl-L-homoserine  (cytoplasm)
   Genes: YALI0D00605g

6. O-succinylhomoserine lyase (L-cysteine) (815_EXP_1)
   L-cysteine + O-succinyl-L-homoserine + 0.190688 prot_Q6CAR4 => H+_p+1 + L-cystathionine + succinate  (cytoplasm)
   Genes: YALI0D00605g

7. O-succinylhomoserine lyase (L-cysteine) (reversible) (815_REV_EXP_2)
   H+_p+1 + L-cystathionine + succinate + 0.649307 prot_Q6C2Q9 => L-cysteine + O-succinyl-L-homoserine  (cytoplasm)
   Genes: YALI0F05874g

8. O-succinylhomoserine lyase (L-cysteine) (815_EXP_2)
   L-cysteine + O-succinyl-L-homoserine + 0.293138 prot_Q6C2Q9 => H+_p+1 + L-cystathionine + succinate  (cytoplasm)
   Genes: YALI0F05874g

9. cystathionine b-lyase (308)
   H2O + L-cystathionine + 0.5304 prot_Q6CAR4 => L-homocysteine + ammonium + pyruvate  (cytoplasm)
   Genes: YALI0D00605g

10. homocysteine S-methyltransferase (544)
   L-homocysteine + S-adenosyl-L-methionine + 256.54 prot_Q6C0D6 => H+_p+1 + S-adenosyl-L-homocysteine + L-methionine  (cytoplasm)
   Genes: YALI0F25641g

11. adenosylhomocysteinase (144)
   S-adenosyl-L-homocysteine + H2O + 3.02723 prot_Q6C211 => L-homocysteine + adenosine  (cytoplasm)
   Genes: YALI0F11759g

12. 5-methyltetrahydropteroyltriglutamate-homocysteine S-methyltransferase (85)
   5-methyltetrahydropteroyltri-L-glutamic acid + L-homocysteine + 8.2962 prot_Q6C638 => tetrahydropteroyltri-L-glutamic acid + L-methionine  (cytoplasm)
   Genes: YALI0E12683g

13. methionine adenosyltransferase (726)
   ATP + H2O + L-methionine + 0.913652 prot_Q6CEM5 => diphosphate + S-adenosyl-L-methionine + phosphate  (cytoplasm)
   Genes: YALI0B14509g

14. O-succinylhomoserine lyase (elimination) (iNL786)
   O-succinyl-L-homoserine + 42.2432 prot_Q6C5Q8 => ammonium + 2-oxobutanoate + succinate  (cytoplasm)
   Genes: YALI0E16016g Closed in the default model.

15. 5'-methylthioadenosine phosphorylase (75)
   5'-S-methyl-5'-thioadenosine + phosphate + 1.89445 prot_Q6CES3 => adenine + S-methyl-5-thio-alpha-D-ribose 1-phosphate  (cytoplasm)
   Genes: YALI0B13420g

16. 5-methylthioribose-1-phosphate isomerase (87)
   S-methyl-5-thio-alpha-D-ribose 1-phosphate + 24.5252 prot_Q6CGS4 => S-methyl-5-thio-D-ribulose 1-phosphate  (cytoplasm)
   Genes: YALI0A16698g

17. 5-methylthio-5-deoxy-D-ribulose 1-phosphate dehydratase (86)
   S-methyl-5-thio-D-ribulose 1-phosphate + 0.353668 prot_Q6CBB0 => 5-(methylsulfanyl)-2,3-dioxopentyl phosphate + H2O  (cytoplasm)
   Genes: YALI0C20427g

18. 2,3-diketo-5-methylthio-1-phosphopentane degradation reaction (13)
   5-(methylsulfanyl)-2,3-dioxopentyl phosphate + 3 H2O + 0.0116067 prot_Q6C8V1 + 0.00917751 prot_Q6CH03 => 6 H+_p+1 + 4-methylthio-2-oxobutanoate + formate + phosphate  (cytoplasm)
   Genes: YALI0A14498g and YALI0D16797g

19. 2-keto-4-methylthiobutyrate transamination (26)
   4-methylthio-2-oxobutanoate + L-glutamate + 0.844042 prot_standard => 2-oxoglutarate + L-methionine  (cytoplasm)

20. 5-methylthioribose-1-phosphate isomerase (reversible) (87_REV)
   S-methyl-5-thio-D-ribulose 1-phosphate + 4.12342 prot_Q6CGS4 => S-methyl-5-thio-alpha-D-ribose 1-phosphate  (cytoplasm)
   Genes: YALI0A16698g

21. spermidine synthase (1001_EXP_2)
   S-adenosylmethioninamine + putrescine + 0.402019 prot_Q6C3P7 => H+_p+1 + 5'-S-methyl-5'-thioadenosine + spermidine  (cytoplasm)
   Genes: YALI0E33143g

22. O-acetylhomoserine (thiol)-lyase (812)
   O-acetyl-L-homoserine + methanethiol + 1.01069 prot_Q6C7U9 => H+_p+1 + acetate + L-methionine  (cytoplasm)
   Genes: YALI0D25168g

23. O-acetylhomoserine (thiol)-lyase (813)
   O-acetyl-L-homoserine + hydrogen sulfide + 1.06461 prot_Q6C7U9 => H+_p+1 + L-homocysteine + acetate  (cytoplasm)
   Genes: YALI0D25168g

24. serine O-acetyltransferase (992)
   L-serine + acetyl-CoA + 0.844042 prot_standard => O-acetyl-L-serine + CoA  (cytoplasm)

25. cysteine synthase (312)
   hydrogen sulfide + O-acetyl-L-serine + 0.0550659 prot_Q6C7U9 => H+_p+1 + acetate + L-cysteine  (cytoplasm)
   Genes: YALI0D25168g

26. L-Serine hydro-lyase (R00590)
   L-serine + 2.23098 prot_Q6CE17 => dehydroalanine + H2O  (cytoplasm)
   Genes: YALI0B19360g

Genes: YALI0E04763g, YALI0E33143g, YALI0A14498g, YALI0D16797g, YALI0F11759g, YALI0E20361g, YALI0D00605g, YALI0D17402g, YALI0D25168g, YALI0F25641g, YALI0E00836g, YALI0B14509g, YALI0B13420g, YALI0F05874g, YALI0E12683g, YALI0C20427g, YALI0A16698g, YALI0B19360g, YALI0E16016g